KBase model GCF_000454045.1: Nicotinate and nicotinamide metabolism
Organism: Rhodococcus erythropolis CCM2595
13 reactions and 14 genes.
The model file names no subsystems; reactions are grouped by the subsystem or pathway that their identifiers have in BiGG, VMH, KEGG or MetaCyc, so a group may be only a fragment of its pathway.

1. Nicotinamide ribonucleotide phosphohydrolase, EC 3.1.3.5
   H2O + Nicotinamide ribonucleotide → Phosphate + N-Ribosylnicotinamide  (cytosol)
   Genes: O5Y_RS01495

2. N-Ribosylnicotinamide:orthophosphate ribosyltransferase, EC 2.4.2.1
   Phosphate + N-Ribosylnicotinamide ⇌ H+ + Nicotinamide + Ribose 1-phosphate  (cytosol)
   Genes: O5Y_RS09810

3. Nicotinamide amidohydrolase, EC 3.5.1.19, 3.5.1.4
   H2O + Nicotinamide → NH3 + Niacin  (cytosol)
   Genes: O5Y_RS17885

4. Nicotinate D-ribonucleoside:orthophosphate ribosyltransferase, EC 2.4.2.1
   Phosphate + Nicotinate D-ribonucleoside ⇌ H+ + Niacin + Ribose 1-phosphate  (cytosol)
   Genes: O5Y_RS09810

5. Nicotinate D-ribonucleotide:diphosphate phosphoribosyltransferase, EC 2.4.2.11
   PPi + Nicotinate ribonucleotide ⇌ PRPP + Niacin  (cytosol)
   Genes: O5Y_RS17880

6. Nicotinate-nucleotide:pyrophosphate phosphoribosyltransferase (carboxylating), EC 2.4.2.19
   H+ + PRPP + Quinolinate → CO2 + PPi + Nicotinate ribonucleotide  (cytosol)
   Genes: O5Y_RS15805

7. Nicotinate D-ribonucleotide phosphohydrolase, EC 3.1.3.5
   H2O + Nicotinate ribonucleotide → Phosphate + Nicotinate D-ribonucleoside  (cytosol)
   Genes: O5Y_RS01495

8. ATP:nicotinamide-nucleotide adenylyltransferase, EC 2.7.7.1, 2.7.7.18
   ATP + Nicotinate ribonucleotide ⇌ PPi + Deamido-NAD  (cytosol)
   Genes: O5Y_RS17315

9. deamido-NAD+:ammonia ligase (AMP-forming), EC 6.3.1.5, 6.3.5.1
   ATP + NH3 + Deamido-NAD → NAD + PPi + AMP + 2 H+  (cytosol)
   Genes: O5Y_RS10880

10. NADPH:NAD+ oxidoreductase (B-specific), EC 1.6.1.1, 1.6.1.2, 1.6.1.3
   NAD + NADPH ⇌ NADH + NADP  (cytosol)
   Genes: O5Y_RS22210 or (O5Y_RS18425 and O5Y_RS18420) or O5Y_RS18415

11. ATP:NAD+ 2'-phosphotransferase, EC 2.7.1.23
   ATP + NAD ⇌ NADP + ADP + H+  (cytosol)
   Genes: O5Y_RS14950

12. L-aspartate:oxygen oxidoreductase, EC 1.4.3.16
   O2 + L-Aspartate → H2O2 + H+ + Iminoaspartate  (cytosol)
   Genes: O5Y_RS15810

13. glycerone phosphate:iminosuccinate alkyltransferase (cyclizing), EC 2.5.1.72
   Glycerone-phosphate + Iminoaspartate → 2 H2O + Phosphate + Quinolinate  (cytosol)
   Genes: O5Y_RS15815

Genes: O5Y_RS15815, O5Y_RS01495, O5Y_RS15805, O5Y_RS17885, O5Y_RS17315, O5Y_RS09810, O5Y_RS22210, O5Y_RS18425, O5Y_RS18420, O5Y_RS18415, O5Y_RS17880, O5Y_RS14950, O5Y_RS15810, O5Y_RS10880